AGORA2 Streptococcus pneumoniae GA47562: Nucleotide interconversion
Organism: Streptococcus pneumoniae GA47562
53 reactions and 24 genes.

reaction | equation | compartment | EC | gene rule | PMID
Adenylate Kinase | AMP + ATP ⇌ 2 ADP | cytosol | 2.7.4.3 | 760841.3.220_17.peg | -
adenylate kinase (Inorganic triphosphate) | AMP + triphosphate(5-) ⇌ ADP + Diphosphate | cytosol | 2.7.4.3 | CN18_RS04175 | -
Adentylate Kinase (GTP) | AMP + GTP ⇌ ADP + GDP | cytosol | 2.7.4.10, 2.7.4.4 | 760841.3.220_17.peg | -
Adenylate Cyclase | ATP → 3,5-cyclic AMP(1-) + Diphosphate | cytosol | 4.6.1.1 | CN18_RS09230 or CN18_RS09230 | -
ADPribose Diphosphatase | ADPribose + H2O → AMP + 2 H+ + alpha-D-Ribose 5-phosphate | cytosol | 3.6.1.13 | CN18_RS08700 | -
3, 5-Bisphosphate Nucleotidase | H2O + adenosine 3,5-bismonophosphate(4-) → AMP + phosphate | cytosol | 3.1.3.7, 3.1.3.97 | - | -
ATPcytidine 5-Phosphotransferase | ATP + Cytidine → ADP + CMP + H+ | cytosol | 2.7.1.213, 2.7.1.48 | CN18_RS07040 | -
cytidine kinase (GTP) | Cytidine + GTP → CMP + GDP + H+ | cytosol | 2.7.1.213, 2.7.1.48 | CN18_RS07040 | -
Cytidylate Kinase (CMP) | ATP + CMP ⇌ ADP + CDP | cytosol | 2.7.4.14, 2.7.4.25 | CN18_RS10315 | -
adenylate kinase (CTP) | AMP + CTP ⇌ ADP + CDP | cytosol | - | 760841.3.220_17.peg | -
Nucleoside-Diphosphate Kinase (ATP:CDP) | ATP + CDP ⇌ ADP + CTP | cytosol | 2.7.4.6 | CN18_RS12025 | -
ribonucleoside-triphosphate reductase (CTP) | CTP + Reduced thioredoxin → dCTP + H2O + Oxidized thioredoxin | cytosol | 1.17.4.2 | CN18_RS04040 | -
adenylate kinase (dCTP) | AMP + dCTP ⇌ ADP + dCDP | cytosol | - | 760841.3.220_17.peg | -
Cytidylate Kinase (dCMP) | ATP + dCMP ⇌ ADP + dCDP | cytosol | 2.7.4.13, 2.7.4.14, 2.7.4.25 | CN18_RS10315 | -
Nucleoside-Diphosphate Kinase (ATP:dCDP) | ATP + dCDP ⇌ ADP + dCTP | cytosol | 2.7.4.6 | CN18_RS12025 | -
Ribonucleoside-Diphosphate Reductase (CDP) | CDP + Reduced thioredoxin → dCDP + H2O + Oxidized thioredoxin | cytosol | 1.17.4.1 | CN18_RS03865 and CN18_RS09565 and CN18_RS09560 | -
Deoxyguanylate Kinase (dGMP:ATP) | ATP + dGMP ⇌ ADP + dGDP | cytosol | 2.7.4.12, 2.7.4.13, 2.7.4.8 | CN18_RS10930 | -
adenylate kinase (dGTP) | AMP + dGTP ⇌ ADP + dGDP | cytosol | - | 760841.3.220_17.peg | -
Nucleoside-Diphosphate Kinase (ATP:dGDP) | ATP + dGDP ⇌ ADP + dGTP | cytosol | 2.7.4.6 | CN18_RS12025 | -
Deoxyuridine Kinase (ATP:Deoxyuridine) | ATP + Deoxyuridine → ADP + dUMP + H+ | cytosol | 2.7.1.145, 2.7.1.21 | CN18_RS08865 | -
Thymidylate Synthase | dUMP + 5,10-Methylenetetrahydrofolate → 7,8-Dihydrofolate + dTMP | cytosol | 2.1.1.45 | 760841.3.869_20.peg | -
DTMP Kinase | ATP + dTMP → ADP + dTDP | cytosol | 2.7.4.12, 2.7.4.13, 2.7.4.9 | CN18_RS08435 | -
adenylate kinase (dTTP) | AMP + dTTP ⇌ ADP + dTDP | cytosol | - | 760841.3.220_17.peg | -
Nucleoside-Diphosphate Kinase (ATP:dTDP) | ATP + dTDP ⇌ ADP + dTTP | cytosol | 2.7.4.6 | CN18_RS12025 | -
Deoxyuridine Phosphorylase | Deoxyuridine + phosphate ⇌ 2-Deoxy-D-ribose 1-phosphate + uracil | cytosol | 2.4.2.1, 2.4.2.2, 2.4.2.3, 2.4.2.4 | (CN18_RS07905 or CN18_RS07925) or CN18_RS07955 | -
Nucleoside-Diphosphate Kinase (ATP:GDP) | ATP + GDP ⇌ ADP + GTP | cytosol | 2.7.4.6 | CN18_RS12025 | -
Nucleoside-Diphosphate Kinase (ATP:UDP) | ATP + UDP ⇌ ADP + UTP | cytosol | 2.7.4.6 | 760841.3.1842_16.peg | -
CTP Synthase (NH3) | ATP + Ammonium + UTP → ADP + CTP + 2 H+ + phosphate | cytosol | 6.3.4.2 | CN18_RS05240 | -
UTPcytidine 5-phosphotransferase | Cytidine + UTP → CMP + H+ + UDP | cytosol | 2.7.1.48 | CN18_RS07040 | -
ribonucleoside-triphosphate reductase (UTP) | Reduced thioredoxin + UTP → dUTP + H2O + Oxidized thioredoxin | cytosol | 1.17.4.2 | CN18_RS04040 | -
adenylate kinase (dUTP) | AMP + dUTP ⇌ ADP + dUDP | cytosol | - | 760841.3.220_17.peg | -
Nucleoside-Diphosphate Kinase (ATP:dUDP) | ATP + dUDP ⇌ ADP + dUTP | cytosol | 2.7.4.6 | CN18_RS12025 | -
Uridine triphosphate:AMP phosphotransferase | AMP + UTP ⇌ ADP + UDP | cytosol | 2.7.4.10 | 760841.3.220_17.peg | -
Purine-Nucleoside Phosphorylase (Adenosine) | Adenosine + phosphate ⇌ Adenine + alpha-D-Ribose 1-phosphate | cytosol | 2.4.2.1 | CN18_RS07905 or CN18_RS07925 | -
Purine-Nucleoside Phosphorylase (Xanthosine) | phosphate + xanthosine ⇌ alpha-D-Ribose 1-phosphate + Xanthine | cytosol | 2.4.2.-, 2.4.2.1 | CN18_RS07925 or CN18_RS07905 | -
Ribonucleoside-Diphosphate Reductase (ADP) | ADP + Reduced thioredoxin → dADP + H2O + Oxidized thioredoxin | cytosol | 1.17.4.1 | CN18_RS03865 and CN18_RS09565 and CN18_RS09560 | -
adenylate kinase (dATP) | AMP + dATP ⇌ ADP + dADP | cytosol | - | 760841.3.220_17.peg | -
guanylate kinase (GMPdATP) | dATP + GMP ⇌ dADP + GDP | cytosol | 2.7.4.8 | CN18_RS10930 | -
Nucleoside-Diphosphate Kinase (ATP:dADP) | ATP + dADP ⇌ ADP + dATP | cytosol | 2.7.4.6 | CN18_RS12025 | -
ATP:AMP Phosphotransferase Ec:2.7.4.11 | ATP + dAMP(2-) ⇌ ADP + dADP | cytosol | 2.7.4.11 | CN18_RS04175 | -
Ribonucleoside-Diphosphate Reductase (GDP) | GDP + Reduced thioredoxin → dGDP + H2O + Oxidized thioredoxin | cytosol | 1.17.4.1 | CN18_RS03865 and CN18_RS09560 and CN18_RS09565 | -
Ribonucleoside-Diphosphate Reductase (UDP) | Reduced thioredoxin + UDP → dUDP + H2O + Oxidized thioredoxin | cytosol | 1.17.4.1 | CN18_RS03865 and CN18_RS09565 and CN18_RS09560 | -
ribonucleoside-triphosphate reductase (ATP) | ATP + Reduced thioredoxin → dATP + H2O + Oxidized thioredoxin | cytosol | 1.17.4.2 | CN18_RS04040 | -
ribonucleoside-triphosphate reductase (GTP) | GTP + Reduced thioredoxin → dGTP + H2O + Oxidized thioredoxin | cytosol | 1.17.4.2 | CN18_RS04040 | -
Thymidine Kinase (ATP:Thymidine) | ATP + Thymidine → ADP + dTMP + H+ | cytosol | 2.7.1.145, 2.7.1.21 | CN18_RS08865 | -
UMP Kinase | ATP + UMP ⇌ ADP + UDP | cytosol | 2.7.4.14, 2.7.4.22, 2.7.4.4 | - | -
Adenylosuccinate Synthase | L-aspartate + GTP + IMP → N6-(1,2-Dicarboxyethyl)-AMP + GDP + 2 H+ + phosphate | cytosol | 6.3.4.4 | 760841.3.5.peg | -
ITPcytidine 5-phosphotransferase | Cytidine + ITP(3-) → CMP + H+ + IDP(3-) | cytosol | 2.7.4.14 | CN18_RS10315 | -
Nucleoside-Diphosphate Kinase (ATP:IDP) | ATP + IDP(3-) ⇌ ADP + ITP(3-) | cytosol | 2.7.4.6 | CN18_RS12025 | -
Guanylate Kinase (GMP:ATP) | ATP + GMP ⇌ ADP + GDP | cytosol | 2.7.4.8 | CN18_RS10930 | -
GMP Reductase | GMP + 2 H+ + NADPH → IMP + NADP+ + Ammonium | cytosol | 1.7.1.7 | 760841.3.793.peg | -
IMP Dehydrogenase | H2O + IMP + NAD+ → H+ + NADH + Xanthosine 5-phosphate | cytosol | 1.1.1.205 | 760841.3.598_19.peg | -
GMP Synthase | ATP + L-glutamine + H2O + Xanthosine 5-phosphate → AMP + L-glutamate + GMP + 2 H+ + Diphosphate | cytosol | 6.3.5.2 | 760841.3.2111_17.peg | -

Genes: 760841.3.220_17.peg, CN18_RS04175, CN18_RS09230, CN18_RS08700, 760841.3.5.peg, CN18_RS05240, CN18_RS07040, CN18_RS10315, CN18_RS10930, CN18_RS08435, CN18_RS08865, CN18_RS07905, CN18_RS07925, CN18_RS07955, 760841.3.793.peg, 760841.3.2111_17.peg, 760841.3.598_19.peg, CN18_RS12025, 760841.3.1842_16.peg, CN18_RS03865, CN18_RS09565, CN18_RS09560, CN18_RS04040, 760841.3.869_20.peg